EMBL GEMs Hungatella hathewayi WAL 18680: 4 hydroxyphenylacetate catabolism
Organism: Hungatella hathewayi WAL 18680
6 reactions and 3 genes.
The model file names no subsystems; reactions are grouped by the subsystem or pathway that their identifiers have in BiGG, VMH, KEGG or MetaCyc, so a group may be only a fragment of its pathway.

reaction | equation | compartment | EC | gene rule | PMID
4HOXPACMOF: 4 hydroxyphenylacetate 3 monooxygenase FADH2 | FADH2 + O2 + 4-Hydroxyphenylacetate → FAD + H2O + 3-4-Dihydroxyphenylacetate | cytosol | 1.14.14.9 | - | -
DHPDO: 3 4 dihydroxyphenylacetate 2 3 dioxygenase | O2 + 3-4-Dihydroxyphenylacetate → H+ + 2-Hydroxy-5-carboxymethylmuconate-Semialdehyde | cytosol | 1.13.11.15 | - | -
CMCMSAD: 4 carboxy 2 hydroxymuconate 6 semialdehyde dehydrogenase | H2O + NAD+ + 2-Hydroxy-5-carboxymethylmuconate-Semialdehyde → 2 H+ + NADH + 5-Carboxymethyl-2-hydroxymuconate | cytosol | 1.2.1.60 | WP_006782344.1 | -
OPTCCL: 5 carboxy 2 oxohept 3 enedioate decarboxylation | H+ + 5-Carboxy-2-oxohept-3-enedioate → CO2 + 2-Hydroxyhepta-2-4-dienedioate | cytosol | - | - | -
2HH24DDH: 2hh24dd hydratase | H2O + 2-Hydroxyhepta-2-4-dienedioate → 4-Hydroxy-2-ketopimelate | cytosol | - | WP_006782785.1 | -
4H2KPILY: 4h2kpi Lyase | 4-Hydroxy-2-ketopimelate → Pyruvate + Succinic semialdehyde | cytosol | 4.1.2.52 | WP_006780395.1 | -

Genes: WP_006782785.1, WP_006780395.1, WP_006782344.1